One subsystem of AGORA2 Escherichia coli 2871950, a genome-scale metabolic model of Escherichia coli 2871950, version 2.01: 9 reactions and 8 genes.

1. 1-Phosphatidyl-1D-Myo-Inositol-3, 4-Bisphosphate 4-Phosphohydrolase, EC 3.1.3.66
   H2O + 1-phosphatidyl-1D-myo-inositol 3,4-bisphosphate(5-) -> 1-phosphatidyl-1D-myo-inositol 3-phosphate(3-) + phosphate  (cytosol)
   Genes: EC2871950_RS23905

2. Inositol-1, 4, 5-Trisphosphate 3-Kinase
   ATP + 1D-myo-inositol 1,4,5-trisphosphate(6-) -> ADP + H+ + 1D-myo-inositol 1,3,4,5-tetrakisphosphate(8-)  (cytosol)
   Genes: EC2871950_RS04805 or WP_000570539.1

3. Myo-Inositol 1-Phosphatase, EC 3.1.3.25
   H2O + 1D-myo-inositol 1-phosphate(2-) -> myo-inositol + phosphate  (cytosol)
   Genes: EC2871950_RS14395

4. Inositol-3, 4-Bisphosphate 4-Phosphatase, EC 3.1.3.66
   H2O + 1D-myo-Inositol 3,4-bisphosphate -> 1D-myo-inositol 3-phosphate(2-) + phosphate  (cytosol)
   Genes: EC2871950_RS23905

5. Myo-Inositol 3-Phosphatase, EC 3.1.3.25
   H2O + 1D-myo-inositol 3-phosphate(2-) -> myo-inositol + phosphate  (cytosol)
   Genes: EC2871950_RS14395

6. Myo-Inositol 4-Phosphatase, EC 3.1.3.25
   H2O + 1D-myo-inositol 4-phosphate(2-) -> myo-inositol + phosphate  (cytosol)
   Genes: EC2871950_RS14395

7. myo-Inositol-hexakisphosphate 6-phosphohydrolase
   H2O + myo-inositol hexakisphosphate(12-) <-> myo-inositol 1,3,4,5,6-pentakisphosphate(10-) + phosphate  (cytosol)
   Genes: EC2871950_RS25095

8. Phosphatidylinositol-3,4,5-trisphosphate 3-phosphohydrolase
   H2O + 1-phosphatidyl-1D-myo-inositol 3,4,5-trisphosphate(7-) <-> phosphatidylinositol 4,5-bisphosphate + phosphate  (cytosol)
   Genes: WP_000491514.1

9. ATP:1-phosphatidyl-1D-myo-inositol-4-phosphate 5-phosphotransferase
   ATP + 1-phosphatidyl-1D-myo-inositol 4-phosphate(3-) <-> ADP + H+ + phosphatidylinositol 4,5-bisphosphate  (cytosol)
   Genes: WP_024171616.1 or WP_000818618.1

Subsystem: Inositol phosphate metabolism